AGORA2 Staphylococcus aureus subsp aureus CIG1770: Fatty acid oxidation
Organism: Staphylococcus aureus subsp aureus CIG1770
9 reactions and 8 genes.

1. acetyl-CoA C-acyltransferase (butanoyl-CoA) (r) (ACACT2r), EC 2.3.1.16
   Acetyl-CoA + Butanoyl-CoA ⇌ 3-Oxohexanoyl-CoA + Coenzyme A  (cytosol)
   Genes: (DH46_RS07795 or DH46_RS08370 or DH46_RS09625) or (DH46_RS08370 or DH46_RS09625)
   MetaNetX MNXR343

2. acetyl-CoA C-acyltransferase (hexanoyl-CoA) (r) (ACACT3r), EC 2.3.1.16
   Acetyl-CoA + Hexanoyl-CoA (n-C6:0CoA) ⇌ 3-Oxooctanoyl-CoA + Coenzyme A  (cytosol)
   Genes: DH46_RS09625 or DH46_RS07795 or DH46_RS08370
   MetaNetX MNXR344

3. acetyl-CoA C-acyltransferase (octanoyl-CoA) (r) (ACACT4r), EC 2.3.1.16
   Acetyl-CoA + Octanoyl-CoA (n-C8:0CoA) ⇌ 3-Oxodecanoyl-CoA + Coenzyme A  (cytosol)
   Genes: DH46_RS09625 or DH46_RS07795 or DH46_RS08370
   MetaNetX MNXR345

4. acetyl-CoA C-acyltransferase (decanoyl-CoA) (r) (ACACT5r), EC 2.3.1.16
   Acetyl-CoA + Decanoyl-CoA (n-C10:0CoA) ⇌ 3-Oxododecanoyl-CoA + Coenzyme A  (cytosol)
   Genes: DH46_RS09625 or DH46_RS08370 or DH46_RS07795
   MetaNetX MNXR346

5. acetyl-CoA C-acyltransferase (dodecanoyl-CoA) (r) (ACACT6r), EC 2.3.1.16
   Acetyl-CoA + Dodecanoyl-CoA (n-C12:0CoA) ⇌ 3-Oxotetradecanoyl-CoA + Coenzyme A  (cytosol)
   Genes: DH46_RS09625 or DH46_RS07795 or DH46_RS08370
   MetaNetX MNXR347

6. acetyl-CoA C-acyltransferase (tetradecanoyl-CoA) (r) (ACACT7r), EC 2.3.1.16
   Acetyl-CoA + Tetradecanoyl-CoA (n-C14:0CoA) ⇌ 3-oxopalmitoyl-CoA(4-) + Coenzyme A  (cytosol)
   Genes: DH46_RS09625 or DH46_RS08370 or DH46_RS07795
   MetaNetX MNXR348

7. Acetyl Coenzyme A Carboxylase (ACCOAC), EC 6.4.1.2
   Acetyl-CoA + ATP + Bicarbonate → ADP + proton + Malonyl-CoA + hydrogenphosphate  (cytosol)
   Genes: DH46_RS15200 or DH46_RS15205
   Rhea 11311; KEGG R00742; MetaNetX MNXR95219

8. Malonyl Coenzyme A-Acp Transacylase (MCOATA), EC 2.3.1.85
   acyl carrier protein + Malonyl-CoA ⇌ Coenzyme A + Malonyl-[acyl-carrier protein]  (cytosol)
   Genes: DH46_RS12750
   MetaNetX MNXR35619

9. Acetyl Coenzyme A Acp Transacylase (ACOATA), EC 2.3.1.38
   acyl carrier protein + Acetyl-CoA ⇌ Acetyl-ACP + Coenzyme A  (cytosol)
   Genes: DH46_RS11460 and DH46_RS11455
   MetaNetX MNXR35617

Genes: DH46_RS07795, DH46_RS08370, DH46_RS09625, DH46_RS15200, DH46_RS15205, DH46_RS11460, DH46_RS11455, DH46_RS12750